bin_005 (David-Lee86/min-com-choc): heme b biosynthesis IV (Gram-positive bacteria)
Organism: an organism or community that the file does not name
5 reactions and 1 gene.

1. Uroporphyrinogen-III carboxy-lyase
   uroporphyrinogen-III + 4 H+ → coproporphyrinogen III + 4 CO2  (cytosol)

2. RXN-17517
   coproporphyrinogen III + 3 dioxygen → coproporphyrin III + 3 hydrogen peroxide  (cytosol)

3. RXN-17518
   coproporphyrin III + Fe2+ → Fe-coproporphyrin III + 2 H+  (cytosol)
   Genes: bin_005_contig24_56485_57090_-

4. RXN-19755
   Fe-coproporphyrin III + hydrogen peroxide + H+ → harderoheme III + CO2 + 2 H2O  (cytosol)

5. RXN-19756
   harderoheme III + hydrogen peroxide + H+ → protoheme + CO2 + 2 H2O  (cytosol)